Pathway: Methane metabolism - Streptomyces sp. CA-256286
KEGG pathway stcz00680
Organism: Streptomyces sp. CA-256286 (Prokaryotes > Bacteria > Actinomycetota > Streptomyces)
Genes are placed on KEGG's reference pathway by orthology. The organism may not use every step.
Only part of this genome's gene assignments is listed here.
Class: Metabolism > Energy metabolism

Methane is metabolized principally by methanotrophs and methanogens in the global carbon cycle. Methanotrophs consume methane as the only source of carbon, while methanogens produce methane as a metabolic byproduct. Methylotrophs, which are microorganisms that can obtain energy for growth by oxidizing one-carbon compounds, such as methanol and methane, are situated between methanotrophs and methanogens. Methanogens can obtain energy for growth by converting a limited number of substrates to methane under anaerobic conditions. Three types of methanogenic pathways are known: CO2 to methane, methanol to methane, and acetate to methane. Methanogens use 2-mercaptoethanesulfonate (CoM; coenzyme M) as the terminal methyl carrier in methanogenesis and have four enzymes for CoM biosynthesis. Coenzyme B-Coenzyme M heterodisulfide reductase (Hdr), requiring for the final reaction steps of methanogenic pathway, is divided into two types: cytoplasmic HdrABC in most methanogens and membrane-bound HdrED in Methanosarcina species. In methanotrophs and methyltrophs methane is oxidized to form formaldehyde, which is at the diverging point for further oxidation to CO2 for energy source and assimilation for biosynthesis. There are three pathways that convert formaldehyde to C2 or C3 compounds: serine pathway, ribulose monophosphate pathway, and xylulose monophosphate pathway. The first two pathways are found in prokaryotes and the third is found in yeast. As a special case of methylotrophs, various amines can be used as carbon sources in trimethylamine metabolism.

Serine biosynthesis, glycerate-3P => serine (module M00020, partly present)
Step 1: 3-Phospho-D-glycerate => 3-Phosphonooxypyruvate. Reaction R01513.
Step 2: 3-Phosphonooxypyruvate => O-Phospho-L-serine. O-Phospho-L-serine + 2-Oxoglutarate <=> 3-Phosphonooxypyruvate + L-Glutamate (R04173, EC 2.6.1.52). Catalysed by phosphoserine aminotransferase: serC (JHY03_40380).
Step 3: O-Phospho-L-serine => L-Serine. O-Phospho-L-serine + H2O <=> L-Serine + Orthophosphate (R00582, EC 3.1.3.3). Catalysed by phosphoserine phosphatase: serB (JHY03_12820).

Further reactions
Acetate <=> Acetyl phosphate. ATP + Acetate <=> ADP + Acetyl phosphate (R00315, EC 2.7.2.1). Catalysed by acetate kinase: ackA (JHY03_68830).
Acetate <=> Acetyl-CoA. ATP + Acetate + CoA <=> AMP + Diphosphate + Acetyl-CoA (R00235, EC 6.2.1.1). Catalysed by acetyl-CoA synthetase: acs (JHY03_30860).
5-Amino-6-(1-D-ribitylamino)uracil => 5-Amino-5-(4-hydroxybenzyl)-6-(D-ribitylimino)-5,6-dihydrouracil. 5-Amino-6-(1-D-ribitylamino)uracil + L-Tyrosine + S-Adenosyl-L-methionine <=> 5-Amino-5-(4-hydroxybenzyl)-6-(D-ribitylimino)-5,6-dihydrouracil + Iminoglycine + L-Methionine + 5'-Deoxyadenosine (R12161, EC 2.5.1.147). Catalysed by FO synthase: fbiC (JHY03_28410).
5-Amino-5-(4-hydroxybenzyl)-6-(D-ribitylimino)-5,6-dihydrouracil => 7,8-Didemethyl-8-hydroxy-5-deazariboflavin. 5-Amino-5-(4-hydroxybenzyl)-6-(D-ribitylimino)-5,6-dihydrouracil + S-Adenosyl-L-methionine <=> 7,8-Didemethyl-8-hydroxy-5-deazariboflavin + Ammonia + L-Methionine + 5'-Deoxyadenosine (R12162, EC 4.3.1.32). Catalysed by FO synthase: fbiC.
(2S)-Lactyl-2-diphospho-5'-guanosine + 7,8-Didemethyl-8-hydroxy-5-deazariboflavin => Coenzyme F420-0. 7,8-Didemethyl-8-hydroxy-5-deazariboflavin + (2S)-Lactyl-2-diphospho-5'-guanosine <=> Coenzyme F420-0 + GMP (R09398, EC 2.7.8.28). Catalysed by LPPG:FO 2-phospho-L-lactate transferase: JHY03_25740.
D-Fructose 1,6-bisphosphate => D-Fructose 6-phosphate. D-Fructose 1,6-bisphosphate + H2O <=> D-Fructose 6-phosphate + Orthophosphate (R00762, EC 3.1.3.11). Catalysed by fructose-1,6-bisphosphatase II: glpX (JHY03_46660).
Enolpyruvoyl-2-diphospho-5'-guanosine + 7,8-Didemethyl-8-hydroxy-5-deazariboflavin => Dehydro coenzyme F420-0. Enolpyruvoyl-2-diphospho-5'-guanosine + 7,8-Didemethyl-8-hydroxy-5-deazariboflavin <=> GMP + Dehydro coenzyme F420-0 (R12648, EC 2.7.8.28). Catalysed by LPPG:FO 2-phospho-L-lactate transferase: JHY03_25740.
Coenzyme F420 => Coenzyme F420-3. ATP + Coenzyme F420 + L-Glutamate <=> ADP + Coenzyme F420-3 + Orthophosphate (R09401, EC 6.3.2.32). Catalysed by gamma-F420-2:alpha-L-glutamate ligase: gshB_1 (JHY03_72660), gshB_2 (JHY03_72860).
